# Flagellar assembly - Haemophilus influenzae F3047 (nontypeable)
KEGG pathway hil02040
Organism: Haemophilus influenzae F3047 (nontypeable) (Prokaryotes > Bacteria > other Gammaproteobacteria > Haemophilus)
Projected from a reference pathway through KEGG orthologs, so not all of it need apply to this organism.
Class: Cellular Processes > Cell motility

[Genes]
- HICON_02080: Bacterial extracellular solute-binding protein [K02424]
- HICON_08860: RNA polymerase, sigma 70 (sigma D) factor [K03086]
